Beta oxidation of di-unsaturated fatty acids (n-6) (peroxisomal) in Homo sapiens
Subsystem of Generic genome-scale metabolic model of Homo sapiens (QuantitativeBiology/ai-hackathon-humangem), a genome-scale metabolic model of Homo sapiens. It holds 18 reactions and 10 genes.

reaction | equation | compartment | EC | gene rule | PMID
MAR02804: long-chain-acyl-CoA dehydrogenase (linoleoyl-CoA) | FAD + linoleoyl-CoA <-> FADH2 + trans,cis,cis-2,9,12-octadecatrienoyl-CoA | peroxisome | 1.3.8.8, 1.3.3.6 | ACOX3 or ACOX1 | 10407780, 11356167, 8973539
MAR03302: enoyl-CoA hydratase (trans,cis,cis-2,9,12-octadecatrienoyl-CoA) | H2O + trans,cis,cis-2,9,12-octadecatrienoyl-CoA -> (3S)-3-hydroxylinoleoyl-CoA | peroxisome | 4.2.1.17 | HADHA and EHHADH and ECI1 and ECI2 | 9920399, 10407780, 7923814, 9568246
MAR03304: 3-hydroxyacyl-CoA dehydrogenase ((3S)-3-hydroxylinoleoyl-CoA) | (3S)-3-hydroxylinoleoyl-CoA + NAD+ -> 3-oxolinoleoyl-CoA + H+ + NADH | peroxisome | 1.1.1.35, 1.1.1.211 | ACAA1 and EHHADH and HSD17B4 | 7846063
MAR03305: acetyl-CoA C-acyltransferase (3-oxolinoleoyl-CoA) | 3-oxolinoleoyl-CoA + CoA -> acetyl-CoA + cis,cis-palmito-7,10-dienoyl-CoA | peroxisome | 2.3.1.16 | ACAA1 and MYO5B | 10407780, 9920399, 7923814, 9568246
MAR02808: long-chain-acyl-CoA dehydrogenase (cis,cis-palmito-7,10-dienoyl-CoA) | cis,cis-palmito-7,10-dienoyl-CoA + FAD <-> FADH2 + trans,cis,cis-2,7,10-hexadecatrienoyl-CoA | peroxisome | 1.3.8.8, 1.3.3.6 | ACOX3 or ACOX1 | 10407780, 11356167, 8973539
MAR03307: enoyl-CoA hydratase (trans,cis,cis-2,7,10-hexadecatrienoyl-CoA) | H2O + trans,cis,cis-2,7,10-hexadecatrienoyl-CoA -> (3S)-3-hydroxy-cis,cis-palmito-7,10-dienoyl-CoA | peroxisome | 4.2.1.17 | HADHA and EHHADH and ECI1 and ECI2 | 9920399, 9568246, 7923814, 10407780, 7775433, 10407780
MAR03309: 3-hydroxyacyl-CoA dehydrogenase | (3S)-3-hydroxy-cis,cis-palmito-7,10-dienoyl-CoA + NAD+ -> 3-oxo-cis,cis-7,10-hexadecadienoyl-CoA + H+ + NADH | peroxisome | 1.1.1.35, 1.1.1.211 | ACAA1 and EHHADH and HSD17B4 | 10407780, 7775433
MAR03310: acetyl-CoA C-acyltransferase (3-oxo-cis,cis-7,10-hexadecadienoyl-CoA) | 3-oxo-cis,cis-7,10-hexadecadienoyl-CoA + CoA -> acetyl-CoA + (5Z,8Z)-tetradecadienoyl-CoA | peroxisome | 2.3.1.16 | ACAA1 and MYO5B | 10407780, 9568246, 7923814, 9920399, 7775433, 10407780
MAR02810: long-chain-acyl-CoA dehydrogenase (cis,cis-myristo-5,8-dienoyl-CoA) | (5Z,8Z)-tetradecadienoyl-CoA + FAD <-> FADH2 + trans-2-cis,cis-5,8-tetradecatrienoyl-CoA | peroxisome | 1.3.8.8, 1.3.3.6 | ACOX3 or ACOX1 | 10407780, 11356167, 8973539
MAR03312: enoyl-CoA hydratase (trans-2-cis,cis-5,8-tetradecatrienoyl-CoA) | H2O + trans-2-cis,cis-5,8-tetradecatrienoyl-CoA -> 3(S)-hydroxy-(5Z,8Z)-tetradecadienoyl-CoA | peroxisome | 4.2.1.17 | HADHA and EHHADH and ECI1 and ECI2 | 9920399, 10407780, 7923814, 9568246
MAR03314: 3-hydroxyacyl-CoA dehydrogenase (3(S)-hydroxy-(5Z,8Z)-tetradecadienoyl-CoA) | 3(S)-hydroxy-(5Z,8Z)-tetradecadienoyl-CoA + NAD+ -> 3-oxo-cis,cis-5,8-tetradecadienoyl-CoA + H+ + NADH | peroxisome | 1.1.1.35, 1.1.1.211 | ACAA1 and EHHADH and HSD17B4 | 11451959
MAR03315: acetyl-CoA C-acyltransferase (3-oxo-cis,cis-5,8-tetradecadienoyl-CoA) | 3-oxo-cis,cis-5,8-tetradecadienoyl-CoA + CoA -> acetyl-CoA + cis,cis-3,6-dodecadienoyl-CoA | peroxisome | 2.3.1.16 | ACAA1 or SCP2 | 10407780, 9920399, 7923814, 9568246
MAR03316: cis,cis-3,6-Dodecadienoyl-CoA delta3-cis-delta2-trans-isomerase | cis,cis-3,6-dodecadienoyl-CoA -> trans,cis-lauro-2,6-dienoyl-CoA | peroxisome | 5.3.3.8 | HADHA and EHHADH and ECI1 and ECI2 | 10407780
MAR03317: enoyl-CoA hydratase (trans,cis-lauro-2,6-dienoyl-CoA) | H2O + trans,cis-lauro-2,6-dienoyl-CoA -> (3S)-3-hydroxydodec-cis-6-enoyl-CoA | peroxisome | 4.2.1.17 | HADHA and EHHADH and ECI1 and ECI2 | 9920399, 10407780, 7923814, 9568246
MAR03319: 3-hydroxyacyl-CoA dehydrogenase ((3S)-3-hydroxydodec-cis-6-enoyl-CoA) | (3S)-3-hydroxydodec-cis-6-enoyl-CoA + NAD+ -> 3-oxolaur-6-cis-enoyl-CoA + H+ + NADH | peroxisome | 1.1.1.35, 1.1.1.211 | ACAA1 and EHHADH and HSD17B4 | -
MAR03320: acetyl-CoA C-acyltransferase (3-oxolaur-6-cis-enoyl-CoA) | 3-oxolaur-6-cis-enoyl-CoA + CoA -> 4-cis-decenoyl-CoA + acetyl-CoA | peroxisome | 2.3.1.16 | ACAA1 and MYO5B | 7923814, 9920399, 10407780, 9568246
MAR03321: acyl-CoA oxidase (4-cis-decenoyl-CoA) | 4-cis-decenoyl-CoA -> 2 H+ + 2-trans-4-cis-decadienoyl-CoA | peroxisome | 1.3.3.6 | ACOX3 or ACOX1 | 8973539, 10407780, 11356167
MAR03323: Delta(3)-Delta(2)-enoyl-CoA isomerase ((2E)-decenoyl-CoA) | (2E)-decenoyl-CoA <-> trans-3-decenoyl-CoA | peroxisome | 5.3.3.8 | HADHA and EHHADH and ECI1 and ECI2 | -

Genes: ACOX3, ACOX1, HADHA, EHHADH, ECI1, ECI2, ACAA1, HSD17B4, MYO5B, SCP2